gapseq_com (YunliEricHsieh/IMIC): streptorubin B biosynthesis
Organism: an organism or community that the file does not name
81 reactions and 80 genes.
The model file names no subsystems; reactions are grouped by the subsystem or pathway that their identifiers have in BiGG, VMH, KEGG or MetaCyc, so a group may be only a fragment of its pathway.

reaction | equation | compartment | EC | gene rule | PMID
Butyryl-[acyl-carrier protein]:malonyl-CoA C-acyltransferase(decarboxylating, oxoacyl- and enoyl-reducing) | H+-c0 + NADH-c0 + But-2-enoyl-[acyl-carrier protein]-c0 => Butyryl-ACP-c0 + NAD-c0 | c 8 | - | HLX50_01035 or HLX50_03260 or HLX50_03455 or HLX50_14990 or HLX50_20295 or HLX50_22670 or HLX50_09545 or HLX50_10095 or HLX50_22520 | -
butyryl-[acyl-carrier protein]:malonyl-[acyl-carrier-protein] C-acyltransferase (decarboxylating) | H+-c0 + Butyryl-ACP-c0 + Malonyl-acyl-carrierprotein--c0 => CO2-c0 + 3-Oxohexanoyl-[acp]-c0 + ACP-c0 | c 8 | - | HLX50_02670 | -
(3R)-3-Hydroxyhexanoyl-[acyl-carrier-protein]:NADP+ oxidoreductase | H+-c0 + NADPH-c0 + 3-Oxohexanoyl-[acp]-c0 => NADP-c0 + D-3-Hydroxyhexanoyl-[acp]-c0 | c 8 | - | HLX50_02800 or HLX50_04975 or HLX50_07435 or HLX50_10565 or HLX50_15330 or HLX50_19340 or HLX50_21555 | -
(3R)-3-Hydroxypalmitoyl-[acyl-carrier-protein]:NADP+ oxidoreductase | NADP-c0 + R-3-hydroxypalmitoyl-acyl-carrierprotein--c0 => H+-c0 + NADPH-c0 + 3-oxohexadecanoyl-acp-c0 | c 8 | - | HLX50_12750 or HLX50_12775 | -
Tetradecanoyl-[acyl-carrier protein]:malonyl-CoA C-acyltransferase(decarboxylating, oxoacyl- and enoyl-reducing) | H+-c0 + NADH-c0 + (2E)-Tetradecenoyl-[acp]-c0 => Myristoyl-ACP-c0 + NAD-c0 | c 8 | - | HLX50_01035 or HLX50_03260 or HLX50_03455 or HLX50_14990 or HLX50_20295 or HLX50_22670 or HLX50_04290 | -
Tetradecanoyl-[acyl-carrier protein]:malonyl-[acyl-carrier-protein] C-acyltransferase (decarboxylating) | H+-c0 + Myristoyl-ACP-c0 + Malonyl-acyl-carrierprotein--c0 => CO2-c0 + 3-oxohexadecanoyl-acp-c0 + ACP-c0 | c 8 | - | HLX50_07335 or HLX50_19340 or HLX50_21430 or HLX50_21555 | -
(3R)-3-Hydroxypalmitoyl-[acyl-carrier-protein]:NADP+ oxidoreductase | H+-c0 + NADPH-c0 + 3-oxohexadecanoyl-acp-c0 => NADP-c0 + R-3-hydroxypalmitoyl-acyl-carrierprotein--c0 | c 8 | - | HLX50_04295 | -
(3R)-3-Hydroxyhexanoyl-[acyl-carrier-protein]:NADP+ oxidoreductase | NADP-c0 + D-3-Hydroxyhexanoyl-[acp]-c0 => H+-c0 + NADPH-c0 + 3-Oxohexanoyl-[acp]-c0 | c 8 | - | HLX50_02800 or HLX50_12750 | -
Dodecanoyl-[acyl-carrier protein]:malonyl-CoA C-acyltransferase(decarboxylating, oxoacyl- and enoyl-reducing) | H+-c0 + NADH-c0 + (2E)-Dodecenoyl-[acp]-c0 => Dodecanoyl-ACP-c0 + NAD-c0 | c 8 | - | HLX50_01035 or HLX50_03260 or HLX50_03455 or HLX50_14990 or HLX50_20295 or HLX50_22670 or HLX50_04290 | -
dodecanoyl-[acyl-carrier-protein]:malonyl-[acyl-carrier-protein] C-acyltransferase (decarboxylating) | H+-c0 + Dodecanoyl-ACP-c0 + Malonyl-acyl-carrierprotein--c0 => CO2-c0 + 3-oxotetradecanoyl-acp-c0 + ACP-c0 | c 8 | - | HLX50_12750 | -
(3R)-3-Hydroxytetradecanoyl-[acyl-carrier-protein]:NADP+ oxidoreductase | H+-c0 + NADPH-c0 + 3-oxotetradecanoyl-acp-c0 => NADP-c0 + (R)-3-Hydroxytetradecanoyl-[acyl-carrier-protein]-c0 | c 8 | - | HLX50_12750 | -
(3R)-3-Hydroxybutanoyl-[acyl-carrier protein]:NADP+ oxidoreductase | NADP-c0 + (R)-3-Hydroxybutanoyl-[acyl-carrier protein]-c0 => H+-c0 + NADPH-c0 + Acetoacetyl-ACP-c0 | c 8 | - | HLX50_00170 or HLX50_05900 or HLX50_07305 | -
Octanoyl-[acyl-carrier protein]:malonyl-CoA C-acyltransferase(decarboxylating, oxoacyl- and enoyl-reducing) | H+-c0 + NADH-c0 + (2E)-Octenoyl-[acp]-c0 => Octanoyl-ACP-c0 + NAD-c0 | c 8 | - | HLX50_04290 | -
Octanoyl-[acyl-carrier protein]:malonyl-[acyl-carrier-protein] C-acyltransferase (decarboxylating) | H+-c0 + Octanoyl-ACP-c0 + Malonyl-acyl-carrierprotein--c0 => CO2-c0 + 3-oxodecanoyl-acp-c0 + ACP-c0 | c 8 | - | HLX50_22460 | -
(3R)-3-Hydroxydecanoyl-[acyl-carrier-protein]:NADP+ oxidoreductase | H+-c0 + NADPH-c0 + 3-oxodecanoyl-acp-c0 => NADP-c0 + (R)-3-Hydroxydecanoyl-[acyl-carrier protein]-c0 | c 8 | - | HLX50_04960 | -
(3R)-3-Hydroxydodecanoyl-[acyl-carrier-protein]:NADP+ oxidoreductase | NADP-c0 + D-3-Hydroxydodecanoyl-[acp]-c0 => H+-c0 + NADPH-c0 + 3-oxododecanoyl-acp-c0 | c 8 | - | HLX50_00170 or HLX50_07305 | -
Hexanoyl-[acyl-carrier protein]:malonyl-CoA C-acyltransferase(decarboxylating, oxoacyl- and enoyl-reducing) | H+-c0 + NADH-c0 + (2E)-Hexenoyl-[acp]-c0 => Hexanoyl-ACP-c0 + NAD-c0 | c 8 | - | HLX50_01035 or HLX50_03260 or HLX50_03455 or HLX50_14990 or HLX50_20295 or HLX50_22670 or HLX50_04290 | -
hexanoyl-[acyl-carrier protein]:malonyl-[acyl-carrier-protein] C-acyltransferase (decarboxylating) | H+-c0 + Hexanoyl-ACP-c0 + Malonyl-acyl-carrierprotein--c0 => CO2-c0 + 3-oxooctanoyl-acp-c0 + ACP-c0 | c 8 | - | HLX50_02960 or HLX50_04960 or HLX50_10990 | -
(3R)-3-Hydroxyoctanoyl-[acyl-carrier-protein]:NADP+ oxidoreductase | H+-c0 + NADPH-c0 + 3-oxooctanoyl-acp-c0 => NADP-c0 + (R)-3-Hydroxyoctanoyl-[acyl-carrier protein]-c0 | c 8 | - | HLX50_12750 or HLX50_12775 | -
(3R)-3-Hydroxyoctanoyl-[acyl-carrier-protein]:NADP+ oxidoreductase | NADP-c0 + (R)-3-Hydroxyoctanoyl-[acyl-carrier protein]-c0 => H+-c0 + NADPH-c0 + 3-oxooctanoyl-acp-c0 | c 8 | - | HLX50_07305 | -
Decanoyl-[acyl-carrier protein]:malonyl-CoA C-acyltransferase(decarboxylating, oxoacyl- and enoyl-reducing) | H+-c0 + NADH-c0 + (2E)-Decenoyl-[acp]-c0 => Decanoyl-ACP-c0 + NAD-c0 | c 8 | - | HLX50_01035 or HLX50_03260 or HLX50_03455 or HLX50_14990 or HLX50_20295 or HLX50_22670 or HLX50_04290 | -
Decanoyl-[acyl-carrier protein]:malonyl-[acyl-carrier-protein] C-acyltransferase (decarboxylating) | H+-c0 + Decanoyl-ACP-c0 + Malonyl-acyl-carrierprotein--c0 => CO2-c0 + 3-oxododecanoyl-acp-c0 + ACP-c0 | c 8 | - | HLX50_12750 or HLX50_12775 | -
(3R)-3-Hydroxydodecanoyl-[acyl-carrier-protein]:NADP+ oxidoreductase | H+-c0 + NADPH-c0 + 3-oxododecanoyl-acp-c0 => NADP-c0 + D-3-Hydroxydodecanoyl-[acp]-c0 | c 8 | - | HLX50_02965 | -
(3R)-3-Hydroxytetradecanoyl-[acyl-carrier-protein]:NADP+ oxidoreductase | NADP-c0 + (R)-3-Hydroxytetradecanoyl-[acyl-carrier-protein]-c0 => H+-c0 + NADPH-c0 + 3-oxotetradecanoyl-acp-c0 | c 8 | - | HLX50_07305 or HLX50_07905 or HLX50_08245 or HLX50_10855 or HLX50_19610 or HLX50_20985 or HLX50_21260 or HLX50_22825 | -
Hexadecanoyl-[acyl-carrier protein]:malonyl-CoA C-acyltransferase(decarboxylating, oxoacyl- and enoyl-reducing) | H+-c0 + NADH-c0 + (2E)-Hexadecenoyl-[acp]-c0 => hexadecanoyl-acp-c0 + NAD-c0 | c 8 | - | HLX50_01035 or HLX50_03260 or HLX50_03455 or HLX50_14990 or HLX50_20295 or HLX50_22670 or HLX50_04290 | -
enoyl-[acyl-carrier-protein] reductase (NADH) (n-C12:1) | NAD-c0 + cis-dodec-5-enoyl-[acyl-carrier protein]-c0 => H+-c0 + NADH-c0 + trans-3-cis-5-dodecenoyl-[acyl-carrier protein]-c0 | c 8 | - | HLX50_04975 or HLX50_14695 | -
acyl-[acyl-carrier-protein]:NAD+ oxidoreductase | H+-c0 + NADH-c0 + trans-2,3-Dehydroacyl-[acyl-carrier protein]-c0 => NAD-c0 + Acyl-[acyl-carrier protein]-c0 | c 8 | - | HLX50_04265 | -
enoyl-[acyl-carrier-protein] reductase (NADH) (n-C14:1) | Tetradecenoyl-ACP-c0 + NAD-c0 => H+-c0 + NADH-c0 + trans-3-cis-7-myristoleoyl-[acyl-carrier protein]-c0 | c 8 | - | HLX50_09710 | -
R07765 | H+-c0 + NADH-c0 + (2E)-Octadecenoyl-[acp]-c0 => NAD-c0 + Stearoyl-[acyl-carrier protein]-c0 | c 8 | - | HLX50_10095 or HLX50_22520 | -
enoyl-[acyl-carrier-protein] reductase (NADH) (n-C16:1) | Hexadecenoyl-ACP-c0 + NAD-c0 => H+-c0 + NADH-c0 + trans-3-cis-9-palmitoleoyl-[acyl-carrier protein]-c0 | c 8 | - | HLX50_08055 | -
enoyl-[acyl-carrier-protein] reductase (NADH) (n-C12:1) | H+-c0 + NADH-c0 + trans-3-cis-5-dodecenoyl-[acyl-carrier protein]-c0 => NAD-c0 + cis-dodec-5-enoyl-[acyl-carrier protein]-c0 | c 8 | - | HLX50_11245 | -
3-oxoacyl-[acyl-carrier-protein] synthase (n-C14:1) | H+-c0 + Malonyl-acyl-carrierprotein--c0 + cis-dodec-5-enoyl-[acyl-carrier protein]-c0 => CO2-c0 + ACP-c0 + 3-oxo-cis-myristol-7-eoyl-[acyl-carrier protein]-c0 | c 8 | - | HLX50_21310 | -
3-oxoacyl-[acyl-carrier-protein] reductase (n-C14:1) | H+-c0 + NADPH-c0 + 3-oxo-cis-myristol-7-eoyl-[acyl-carrier protein]-c0 => NADP-c0 + (R)-3-hydroxy-cis-myristol-7-eoyl-[acyl-carrier protein]-c0 | c 8 | - | HLX50_19340 | -
3-hydroxyacyl-[acyl-carrier-protein] dehydratase (n-C14:1) | (R)-3-hydroxy-cis-myristol-7-eoyl-[acyl-carrier protein]-c0 => H2O-c0 + trans-3-cis-7-myristoleoyl-[acyl-carrier protein]-c0 | c 8 | - | HLX50_07270 | -
enoyl-[acyl-carrier-protein] reductase (NADH) (n-C14:1) | H+-c0 + NADH-c0 + trans-3-cis-7-myristoleoyl-[acyl-carrier protein]-c0 => Tetradecenoyl-ACP-c0 + NAD-c0 | c 8 | - | HLX50_06800 and (HLX50_20980 or HLX50_20985) | -
3-oxoacyl-[acyl-carrier-protein] synthase (n-C16:1) | H+-c0 + Tetradecenoyl-ACP-c0 + Malonyl-acyl-carrierprotein--c0 => CO2-c0 + ACP-c0 + 3-oxo-cis-palm-9-eoyl-[acyl-carrier protein]-c0 | c 8 | - | HLX50_21310 | -
3-oxoacyl-[acyl-carrier-protein] reductase (n-C16:1) | H+-c0 + NADPH-c0 + 3-oxo-cis-palm-9-eoyl-[acyl-carrier protein]-c0 => NADP-c0 + (R)-3-hydroxy-cis-palm-9-eoyl-[acyl-carrier protein]-c0 | c 8 | - | HLX50_16305 or HLX50_21220 | -
3-oxoacyl-[acyl-carrier-protein] reductase (n-C12:1) | NADP-c0 + (R)-3-hydroxy-cis-dodec-5-enoyl-[acyl-carrier protein]-c0 => H+-c0 + NADPH-c0 + 3-oxo-cis-dodec-5-enoyl-[acyl-carrier protein]-c0 | c 8 | - | HLX50_11245 | -
Acyl-[acyl-carrier-protein]:malonyl-[acyl-carrier-protein] C-acyltransferase (decarboxylating) | H+-c0 + Acetyl-ACP-c0 + Malonyl-acyl-carrierprotein--c0 => CO2-c0 + Acetoacetyl-ACP-c0 + ACP-c0 | c 8 | - | HLX50_12750 | -
(3R)-3-Hydroxybutanoyl-[acyl-carrier protein]:NADP+ oxidoreductase | H+-c0 + NADPH-c0 + Acetoacetyl-ACP-c0 => NADP-c0 + (R)-3-Hydroxybutanoyl-[acyl-carrier protein]-c0 | c 8 | - | HLX50_07335 or HLX50_19340 or HLX50_21430 or HLX50_21555 | -
3-oxoacyl-[acyl-carrier-protein] reductase (n-C14:1) | NADP-c0 + (R)-3-hydroxy-cis-myristol-7-eoyl-[acyl-carrier protein]-c0 => H+-c0 + NADPH-c0 + 3-oxo-cis-myristol-7-eoyl-[acyl-carrier protein]-c0 | c 8 | - | HLX50_19505 | -
3-oxoacyl-[acyl-carrier-protein] reductase (n-C12:1) | H+-c0 + NADPH-c0 + 3-oxo-cis-dodec-5-enoyl-[acyl-carrier protein]-c0 => NADP-c0 + (R)-3-hydroxy-cis-dodec-5-enoyl-[acyl-carrier protein]-c0 | c 8 | - | HLX50_12750 or HLX50_12775 | -
3-hydroxyacyl-[acyl-carrier-protein] dehydratase (n-C12:1) | (R)-3-hydroxy-cis-dodec-5-enoyl-[acyl-carrier protein]-c0 => H2O-c0 + trans-3-cis-5-dodecenoyl-[acyl-carrier protein]-c0 | c 8 | - | HLX50_07270 | -
(3R)-3-Hydroxybutanoyl-[acyl-carrier-protein] hydro-lyase | H2O-c0 + (2E)-Hexenoyl-[acp]-c0 => D-3-Hydroxyhexanoyl-[acp]-c0 | c 8 | - | HLX50_12750 | -
(3R)-3-Hydroxybutanoyl-[acyl-carrier-protein] hydro-lyase | D-3-Hydroxyhexanoyl-[acp]-c0 => H2O-c0 + (2E)-Hexenoyl-[acp]-c0 | c 8 | - | HLX50_01035 or HLX50_03260 or HLX50_03455 or HLX50_14990 or HLX50_20295 or HLX50_22670 or HLX50_10110 | -
(3R)-3-Hydroxypalmitoyl-[acyl-carrier-protein] hydro-lyase | (2E)-Hexadecenoyl-[acp]-c0 + H2O-c0 => R-3-hydroxypalmitoyl-acyl-carrierprotein--c0 | c 8 | - | HLX50_23170 | -
(3R)-3-Hydroxypalmitoyl-[acyl-carrier-protein] hydro-lyase | R-3-hydroxypalmitoyl-acyl-carrierprotein--c0 => (2E)-Hexadecenoyl-[acp]-c0 + H2O-c0 | c 8 | - | HLX50_21500 | -
trans hexadecenoyl-[acp] reductase | H+-c0 + NADH-c0 + (2E)-Hexadecenoyl-[acp]-c0 => Palmitoyl-ACP-c0 + NAD-c0 | c 8 | - | HLX50_19505 | -
3-oxoacyl-[acyl-carrier-protein] synthase (n-C18:0) | H+-c0 + Palmitoyl-ACP-c0 + Malonyl-acyl-carrierprotein--c0 => CO2-c0 + ACP-c0 + 3-Oxooctadecanoyl-[acyl-carrier protein]-c0 | c 8 | - | HLX50_21310 | -
3-oxoacyl-[acyl-carrier-protein] reductase (n-C18:0) | H+-c0 + NADPH-c0 + 3-Oxooctadecanoyl-[acyl-carrier protein]-c0 => NADP-c0 + R-3-Hydroxyoctadecanoyl-acyl-carrierprotein--c0 | c 8 | - | HLX50_06800 | -
3-oxoacyl-[acyl-carrier-protein] reductase (n-C16:1) | NADP-c0 + (R)-3-hydroxy-cis-palm-9-eoyl-[acyl-carrier protein]-c0 => H+-c0 + NADPH-c0 + 3-oxo-cis-palm-9-eoyl-[acyl-carrier protein]-c0 | c 8 | - | HLX50_02960 or HLX50_04960 or HLX50_10990 | -
3-oxoacyl-[acyl-carrier-protein] reductase (n-C18:1) | H+-c0 + NADPH-c0 + 3-oxo-cis-vacc-11-enoyl-[acyl-carrier protein]-c0 => NADP-c0 + (R)-3-hydroxy-cis-vacc-11-enoyl-[acyl-carrier protein]-c0 | c 8 | - | HLX50_05060 | -
3-oxoacyl-[acyl-carrier-protein] reductase (n-C18:0) | NADP-c0 + R-3-Hydroxyoctadecanoyl-acyl-carrierprotein--c0 => H+-c0 + NADPH-c0 + 3-Oxooctadecanoyl-[acyl-carrier protein]-c0 | c 8 | - | HLX50_00165 | -
3-oxoacyl-[acyl-carrier-protein] synthase (n-C12:1) | H+-c0 + Malonyl-acyl-carrierprotein--c0 + cis-dec-3-enoyl-[acyl-carrier protein]-c0 => CO2-c0 + ACP-c0 + 3-oxo-cis-dodec-5-enoyl-[acyl-carrier protein]-c0 | c 8 | - | HLX50_14695 | -
acetyl-CoA:[acyl-carrier-protein] S-acetyltransferase | Acetyl-CoA-c0 + ACP-c0 => CoA-c0 + Acetyl-ACP-c0 | c 8 | - | HLX50_02960 or HLX50_10990 | -
acetyl-CoA:[acyl-carrier-protein] S-acetyltransferase | CoA-c0 + Acetyl-ACP-c0 => Acetyl-CoA-c0 + ACP-c0 | c 8 | - | HLX50_11315 | -
Beta-ketoacyl-ACP synthase | H+-c0 + Acetyl-CoA-c0 + Malonyl-acyl-carrierprotein--c0 => CO2-c0 + CoA-c0 + Acetoacetyl-ACP-c0 | c 8 | - | - | -
3-oxoacyl-[acyl-carrier-protein] synthase (n-C18:1) | H+-c0 + Hexadecenoyl-ACP-c0 + Malonyl-acyl-carrierprotein--c0 => CO2-c0 + ACP-c0 + 3-oxo-cis-vacc-11-enoyl-[acyl-carrier protein]-c0 | c 8 | - | HLX50_21310 | -
enoyl-[acyl-carrier-protein] reductase (NADH) (n-C16:1) | H+-c0 + NADH-c0 + trans-3-cis-9-palmitoleoyl-[acyl-carrier protein]-c0 => Hexadecenoyl-ACP-c0 + NAD-c0 | c 8 | - | HLX50_19505 | -
enoyl-[acyl-carrier-protein] reductase (NADH) (n-C18:1) | Octadecenoyl-ACP-c0 + NAD-c0 => H+-c0 + NADH-c0 + trans-3-cis-11-vacceoyl-[acyl-carrier protein]-c0 | c 8 | - | HLX50_15330 | -
enoyl-[acyl-carrier-protein] reductase (NADH) (n-C18:1) | H+-c0 + NADH-c0 + trans-3-cis-11-vacceoyl-[acyl-carrier protein]-c0 => Octadecenoyl-ACP-c0 + NAD-c0 | c 8 | - | HLX50_19505 | -
b-ketoacyl synthetase (Iso-C14:0) | 12 H+-c0 + 8 NADPH-c0 + 4 Malonyl-acyl-carrierprotein--c0 + Iso-C6-c0 => 4 CO2-c0 + 8 NADP-c0 + 4 H2O-c0 + 4 ACP-c0 + Iso-C14-c0 | c 8 | - | HLX50_21825 | -
3-oxoacyl-[acyl-carrier-protein] reductase (n-C18:1) | NADP-c0 + (R)-3-hydroxy-cis-vacc-11-enoyl-[acyl-carrier protein]-c0 => H+-c0 + NADPH-c0 + 3-oxo-cis-vacc-11-enoyl-[acyl-carrier protein]-c0 | c 8 | - | HLX50_15205 and HLX50_21835 | -
b-ketoacyl synthetase (Iso-C15:0) | 12 H+-c0 + 8 NADPH-c0 + 4 Malonyl-acyl-carrierprotein--c0 + Iso-C7-c0 => 4 CO2-c0 + 8 NADP-c0 + 4 H2O-c0 + 4 ACP-c0 + iso-C15-c0 | c 8 | - | - | -
(3R)-3-Hydroxybutanoyl-[acyl-carrier-protein] hydro-lyase | H2O-c0 + (2E)-Decenoyl-[acp]-c0 => (R)-3-Hydroxydecanoyl-[acyl-carrier protein]-c0 | c 8 | - | HLX50_19340 | -
(3R)-3-Hydroxybutanoyl-[acyl-carrier-protein] hydro-lyase | (R)-3-Hydroxydecanoyl-[acyl-carrier protein]-c0 => H2O-c0 + (2E)-Decenoyl-[acp]-c0 | c 8 | - | HLX50_04980 or HLX50_15330 or HLX50_16180 | -
(3R)-3-Hydroxypalmitoyl-[acyl-carrier-protein] hydro-lyase | H2O-c0 + (2E)-Tetradecenoyl-[acp]-c0 => (R)-3-Hydroxytetradecanoyl-[acyl-carrier-protein]-c0 | c 8 | - | HLX50_02960 or HLX50_11120 | -
(3R)-3-Hydroxypalmitoyl-[acyl-carrier-protein] hydro-lyase | (R)-3-Hydroxytetradecanoyl-[acyl-carrier-protein]-c0 => H2O-c0 + (2E)-Tetradecenoyl-[acp]-c0 | c 8 | - | HLX50_04960 or HLX50_04980 | -
(3R)-3-Hydroxypalmitoyl-[acyl-carrier protein] hydro-lyase | H2O-c0 + 2-Hexadecenoyl-[acyl-carrier protein]-c0 => R-3-hydroxypalmitoyl-acyl-carrierprotein--c0 | c 8 | - | HLX50_05060 | -
(3R)-3-Hydroxypalmitoyl-[acyl-carrier protein] hydro-lyase | R-3-hydroxypalmitoyl-acyl-carrierprotein--c0 => H2O-c0 + 2-Hexadecenoyl-[acyl-carrier protein]-c0 | c 8 | - | HLX50_21130 | -
3-hydroxyacyl-[acyl-carrier-protein] dehydratase (n-C4:0) | H2O-c0 + But-2-enoyl-[acyl-carrier protein]-c0 => (R)-3-Hydroxyacyl-[acyl-carrier protein]-c0 | c 8 | - | HLX50_04290 | -
3-hydroxyacyl-[acyl-carrier-protein] dehydratase (n-C4:0) | (R)-3-Hydroxyacyl-[acyl-carrier protein]-c0 => H2O-c0 + But-2-enoyl-[acyl-carrier protein]-c0 | c 8 | - | HLX50_08340 | -
b-ketoacyl synthetase (C15:0) | 15 H+-c0 + 10 NADPH-c0 + 5 Malonyl-acyl-carrierprotein--c0 + Fatty Acid (n-C5-c0 => 5 CO2-c0 + 10 NADP-c0 + 5 H2O-c0 + 5 ACP-c0 + pentadecanoyl-ACP (n-C15-c0 | c 8 | - | HLX50_02140 or HLX50_04245 or HLX50_08315 | -
b-ketoacyl synthetase (Iso-C16:0) | 15 H+-c0 + 10 NADPH-c0 + 5 Malonyl-acyl-carrierprotein--c0 + Iso-C6-c0 => 5 CO2-c0 + 10 NADP-c0 + 5 H2O-c0 + 5 ACP-c0 + Iso-C16-c0 | c 8 | - | HLX50_20905 | -
b-ketoacyl synthetase (C17:0) | 18 H+-c0 + 12 NADPH-c0 + 6 Malonyl-acyl-carrierprotein--c0 + Fatty Acid (n-C5-c0 => 6 CO2-c0 + 12 NADP-c0 + 6 H2O-c0 + 6 ACP-c0 + heptadecanoyl-ACP (n-C17-c0 | c 8 | - | HLX50_02140 or HLX50_04245 or HLX50_08315 | -
MALONYL-ACPDECARBOX-RXN.d | H+-c0 + Malonyl-acyl-carrierprotein--c0 => CO2-c0 + Acetyl-ACP-c0 | c 8 | - | HLX50_04975 or HLX50_10565 or HLX50_15330 | -
3-hydroxyacyl-[acyl-carrier-protein] dehydratase (n-C18:1) | (R)-3-hydroxy-cis-vacc-11-enoyl-[acyl-carrier protein]-c0 => H2O-c0 + trans-3-cis-11-vacceoyl-[acyl-carrier protein]-c0 | c 8 | - | HLX50_05355 or HLX50_09775 or HLX50_10420 or HLX50_18945 or HLX50_19225 | -
3-hydroxyacyl-[acyl-carrier-protein] dehydratase (n-C18:0) | R-3-Hydroxyoctadecanoyl-acyl-carrierprotein--c0 => H2O-c0 + trans-octadec-2-enoyl-[acyl-carrier protein]-c0 | c 8 | - | HLX50_01050 or HLX50_04295 or HLX50_14025 or HLX50_21220 or HLX50_21335 | -
(3R)-3-Hydroxybutanoyl-[acyl-carrier-protein] hydro-lyase | (R)-3-Hydroxybutanoyl-[acyl-carrier protein]-c0 => H2O-c0 + But-2-enoyl-[acyl-carrier protein]-c0 | c 8 | - | HLX50_01035 or HLX50_03260 or HLX50_03455 or HLX50_14990 or HLX50_20295 or HLX50_22670 or HLX50_04290 | -
3-hydroxyacyl-[acyl-carrier-protein] dehydratase (n-C16:1) | (R)-3-hydroxy-cis-palm-9-eoyl-[acyl-carrier protein]-c0 => H2O-c0 + trans-3-cis-9-palmitoleoyl-[acyl-carrier protein]-c0 | c 8 | - | HLX50_20975 or HLX50_09600 or HLX50_20965 or HLX50_20970 | -
(3R)-3-Hydroxybutanoyl-[acyl-carrier-protein] hydro-lyase | (R)-3-Hydroxyoctanoyl-[acyl-carrier protein]-c0 => H2O-c0 + (2E)-Octenoyl-[acp]-c0 | c 8 | - | HLX50_07335 | -